Miscellaneous in Escherichia coli 2788150
Subsystem of AGORA2 Escherichia coli 2788150, a genome-scale metabolic model of Escherichia coli 2788150, version 2.01. It holds 15 reactions and 30 genes.

reaction | equation | compartment | EC | gene rule | PMID
AAPAT: ADP:alpha-D-aldose-1-phosphate adenylyltransferase | ADP + beta-L-Aldose 1-phosphate <-> ADP-aldose + hydrogenphosphate | cytosol | - | WP_001090346.1 | -
AMDH: Amide hydrolase | Amide + Water <-> R total + Ammonium | cytosol | - | WP_001395138.1 or EC2788150_RS04825 | -
CSDPGS: cyclic 2,3-diphosphoglycerate synthase | 2,3-bisphosphonato-D-glycerate(5-) + ATP + proton <-> ADP + Cyclic 2,3-bisphospho-D-glycerate + hydrogenphosphate | cytosol | - | WP_001219242.1 or EC2788150_RS11245 | -
GLYALDPP: D-Glyceraldehyde 3-phosphate phosphatase | L-arginine + Glyceraldehyde 3-phosphate <-> proton + L-N2-(2-Carboxyethyl)arginine + hydrogenphosphate | cytosol | - | EC2788150_RS08645 or WP_000357259.1 | -
H2CO3D: Carboxylic Acid Dissociation | Carbon dioxide + Water <-> proton + Bicarbonate | cytosol | 4.2.1.1 | EC2788150_RS24185 or EC2788150_RS23010 or WP_000651599.1 or WP_000658652.1 | -
HMR_9492: Peptidylproline Cis-Trans-Isomerase | Peptidylproline-(Omega=0) <-> Peptidylproline-(Omega=180) | cytosol | 5.2.1.8 | WP_000969384.1 or WP_001384302.1 | -
HMR_9522: Aminoacyl-tRNA Aminoacylhydrolase | N-Substituted-Aminoacyl-tRNA + Water -> N-Substituted-Amino-Acid + tRNA | cytosol | 3.1.1.29 | EC2788150_RS05490 | -
HMR_9549: S-Adenosyl-L-Methionine:2- (3-Carboxy-3-Aminopropyl)-L-Histidine Methyltransferase | Peptide-2-[3-Carboxy-3-(Methylammonio)Propyl]-L-Histidine + S-Adenosyl-L-homocysteine + proton <-> Peptide-2-(3-Carboxy-3-Aminopropyl)-L-Histidine + S-Adenosyl-L-methionine | cytosol | 2.1.1.98 | WP_000068701.1 | -
OHNADOR: alcohol:NAD+ oxidoreductase | 2-Hydroxymethylnaphthalene + Nicotinamide adenine dinucleotide <-> 2-Naphthaldehyde + proton + Nicotinamide adenine dinucleotide - reduced | cytosol | - | WP_001406584.1 or WP_032244059.1 or EC2788150_RS17320 or EC2788150_RS18365 or EC2788150_RS23070 or EC2788150_RS03345 or EC2788150_RS06770 or WP_001721411.1 | -
OHOR: alcohol:NAD+ oxidoreductase | 1-Hydroxymethylnaphthalene + Nicotinamide adenine dinucleotide <-> 1-Naphthaldehyde + proton + Nicotinamide adenine dinucleotide - reduced | cytosol | - | EC2788150_RS17320 or EC2788150_RS18365 or EC2788150_RS23070 or EC2788150_RS03345 or EC2788150_RS06770 or WP_001721411.1 or WP_001406584.1 or WP_032244059.1 | -
PDT: NAD+:peptide-diphthamide N-(ADP-D-ribosyl)transferase | Nicotinamide adenine dinucleotide + Peptide diphthamide <-> proton + Nicotinamide + Peptide N-(ADP-D-ribosyl)diphthamide | cytosol | - | EC2788150_RS02395 or WP_000477808.1 | -
POHNADOR: primary_alcohol:NAD+ oxidoreductase | Primary alcohol + Nicotinamide adenine dinucleotide <-> Aldehyde + proton + Nicotinamide adenine dinucleotide - reduced | cytosol | - | EC2788150_RS17320 or EC2788150_RS18365 or EC2788150_RS23070 or EC2788150_RS06770 or WP_001721411.1 or EC2788150_RS03345 or WP_001406584.1 or WP_032244059.1 | -
PPH: [Acetyl-CoA carboxylase] phosphate phosphohydrolase | [Acetyl-CoA carboxylase] phosphate + Water <-> [Acetyl-CoA carboxylase] + proton + hydrogenphosphate | cytosol | - | WP_001721559.1 or WP_000057871.1 | -
PRDX: Peroxidase (Multiple Substrates) | Hydrogen peroxide + methanol -> formaldehyde + 2 Water | cytosol | 1.11.1.21, 1.11.1.6, 1.11.1.7 | (EC2788150_RS16120 or EC2788150_RS04895) or (EC2788150_RS04895 or WP_001199164.1) | -
SOHOR: Secondary_alcohol:NAD+ oxidoreductase | Secondary alcohol + Nicotinamide adenine dinucleotide <-> proton + Ketone + Nicotinamide adenine dinucleotide - reduced | cytosol | - | EC2788150_RS23070 or EC2788150_RS18365 or EC2788150_RS03345 or EC2788150_RS06770 or WP_001721411.1 or EC2788150_RS17320 or WP_001406584.1 or WP_032244059.1 | -